Pantothenate and CoA biosynthesis in Ligilactobacillus salivarius
Subsystem of Lactobacillus salivarius strain gul1 (Tjmoutinho/Lactobacillus), a genome-scale metabolic model of Ligilactobacillus salivarius. It holds 11 reactions and 6 genes.
The model file names no subsystems; reactions are grouped by the subsystem or pathway that their identifiers have in BiGG, VMH, KEGG or MetaCyc, so a group may be only a fragment of its pathway.

- ATP + PAN ⇌ ADP + H+ + 4-phosphopantothenate in the cytosol. ATP:pantothenate 4'-phosphotransferase (EC 2.7.1.33), encoded by 1624__SBML_DOT9SBML_DOT__peg_._345 or 1624__SBML_DOT9SBML_DOT__peg_._345.
- CTP + L-Cysteine + 4-phosphopantothenate → PPi + CMP + 2 H+ + (R)-4'-Phosphopantothenoyl-L-cysteine in the cytosol. (R)-4'-Phosphopantothenate:L-cysteine ligase (EC 6.3.2.5), encoded by 1624__SBML_DOT9SBML_DOT__peg_._1423.
- ATP + N-Pantothenoylcysteine ⇌ ADP + H+ + (R)-4'-Phosphopantothenoyl-L-cysteine in the cytosol. ATP:pantothenate 4'-phosphotransferase (EC 2.7.1.33), encoded by 1624__SBML_DOT9SBML_DOT__peg_._345.
- H+ + (R)-4'-Phosphopantothenoyl-L-cysteine → CO2 + Phosphopantetheine in the cytosol. N-[(R)-4'-Phosphopantothenoyl]-L-cysteine carboxy-lyase (EC 4.1.1.36), encoded by 1624__SBML_DOT9SBML_DOT__peg_._1423 and 1624__SBML_DOT9SBML_DOT__peg_._1423.
- ATP + Phosphopantetheine ⇌ PPi + Dephospho-CoA in the cytosol. ATP:pantetheine-4'-phosphate adenylyltransferase (EC 2.7.7.3), encoded by 1624__SBML_DOT9SBML_DOT__peg_._1474.
- ATP + Dephospho-CoA → ADP + CoA + H+ in the cytosol. ATP:dephospho-CoA 3'-phosphotransferase (EC 2.7.1.24), encoded by 1624__SBML_DOT9SBML_DOT__peg_._1306.
- ATP + Pantetheine ⇌ ADP + H+ + Phosphopantetheine in the cytosol. ATP:pantothenate 4'-phosphotransferase (EC 2.7.1.33, 2.7.1.34), encoded by 1624__SBML_DOT9SBML_DOT__peg_._345.
- ATP + L-Cysteine + 4-phosphopantothenate → PPi + AMP + 2 H+ + (R)-4'-Phosphopantothenoyl-L-cysteine in the cytosol. (R)-4'-Phosphopantothenate:L-cysteine ligase (EC 6.3.2.5, 6.3.2.51), encoded by 1624__SBML_DOT9SBML_DOT__peg_._1423.
- NADP + Pantoate ⇌ NADPH + H+ + 2-Dehydropantoate in the cytosol. (R)-Pantoate:NADP+ 2-oxidoreductase (EC 1.1.1.169), encoded by 1624__SBML_DOT9SBML_DOT__peg_._187 or 1624__SBML_DOT9SBML_DOT__peg_._187.
- H2O + 3-Methyl-2-oxobutanoate + 5-10-Methylenetetrahydrofolate ⇌ Tetrahydrofolate + 2-Dehydropantoate in the cytosol. 5,10-Methylenetetrahydrofolate:3-methyl-2-oxobutanoate hydroxymethyltransferase (EC 2.1.2.11), encoded by 1624__SBML_DOT9SBML_DOT__peg_._1483.
- CoA + apo-ACP → Adenosine 3-5-bisphosphate + ACP in the cytosol. CoA:apo-[acyl-carrier-protein] pantetheinephosphotransferase (EC 2.7.8.-, 2.7.8.7), no gene assigned.

Genes: 1624__SBML_DOT9SBML_DOT__peg_._1423, 1624__SBML_DOT9SBML_DOT__peg_._1306, 1624__SBML_DOT9SBML_DOT__peg_._1474, 1624__SBML_DOT9SBML_DOT__peg_._345, 1624__SBML_DOT9SBML_DOT__peg_._187, 1624__SBML_DOT9SBML_DOT__peg_._1483